AGORA2 Bacillus cereus VD166: Beta-alanine metabolism
Organism: Bacillus cereus VD166
9 reactions and 23 genes.

1. 3-Hydroxyisobutyryl-Coenzyme A Hydrolase (3HPCOAHYD), EC 3.1.2.4
   3-hydroxypropanoyl-CoA(4-) + H2O → 3-hydroxypropionate + CoA + H+  (cytosol)
   Genes: WP_000139777.1 or IK9_RS13165

2. Aminobutyraldehyde Dehydrogenase (ABUTD), EC 1.2.1.-, 1.2.1.19, 1.2.1.3
   4-Aminobutanal + H2O + NAD+ → 4-Aminobutanoate + 2 H+ + NADH  (cytosol)
   Genes: (IK9_RS17890 or WP_000028375.1 or WP_000716484.1 or IK9_RS06710 or WP_000920973.1) or (WP_000591705.1 or WP_000414846.1 or IK9_RS05530 or IK9_RS12815)

3. 4-Aminobutyraldehyde:nad[c]+ oxidoreductase (ABUTR), EC 1.2.1.3
   4-Aminobutanal + H2O + NADP+ ⇌ 4-Aminobutanoate + 2 H+ + NADPH  (cytosol)
   Genes: WP_000716484.1 or IK9_RS06710 or WP_000920973.1 or IK9_RS17890 or WP_000028375.1

4. Aspartate 1-Decarboxylase (ASP1DC), EC 4.1.1.11, 4.1.1.15
   L-aspartate + H+ → beta-alanine + CO2  (cytosol)
   Genes: 1053240.3.3316.peg

5. B-alanine-pyruvate aminotransferase (APATr), EC 2.6.1.18
   beta-alanine + Pyruvate ⇌ L-alanine + 3-oxopropanoate  (cytosol)
   Genes: WP_000312927.1 or WP_000648383.1

6. N-(D-1-carboxyethyl)-beta-alanine:NAD+ oxidoreductase(beta-alanine-forming) (CEBALAOR)
   beta-Alanopine + H2O + NAD+ ⇌ beta-alanine + H+ + NADH + Pyruvate  (cytosol)
   Genes: WP_000637205.1 or IK9_RS13675 or IK9_RS29335

7. N-Acetyl-beta-alanine amidohydrolase (NABALAAH)
   H2O + N-Acetyl-beta-alanine ⇌ Acetate + beta-alanine  (cytosol)
   Genes: WP_002164437.1 or IK9_RS04245

8. beta-Alanyl-CoA cmmonia-lyase (BACOAAL)
   beta-Alanyl-CoA ⇌ H+ + Ammonium + acryloyl-CoA(4-)  (cytosol)
   Genes: WP_000813988.1 or IK9_RS01365 or WP_000041294.1 or IK9_RS06735

9. Beta-Aminopropion Aldehyde:NAD+ Oxidoreductase (BAMPPALDOX)
   beta-Aminopropion aldehyde + H2O + NAD+ → beta-alanine + 2 H+ + NADH  (cytosol)
   Genes: WP_000920973.1 or IK9_RS06710 or WP_000716484.1 or WP_000028375.1 or IK9_RS17890